One subsystem of 709_or_mb1_mdr_rdr_dp_mb2_lib_bz_fix (emmaatlls/git_repository_emma), a genome-scale metabolic model of an organism or community that the file does not name: 47 reactions and 66 genes.
The model file names no subsystems; reactions are grouped by the subsystem or pathway that their identifiers have in BiGG, VMH, KEGG or MetaCyc, so a group may be only a fragment of its pathway.

1. 4 aminobutyrate reversible transport in via proton symport
   4-Aminobutanoate [extracellular space] + H+ [extracellular space] → 4-Aminobutanoate [cytosol] + H+ [cytosol]
   Genes: BFONLB_02063
   Rhea 28915, 28916; MetaNetX MNXR94994

2. Acetaldehyde reversible transport
   Acetaldehyde [extracellular space] ⇌ Acetaldehyde [cytosol]
   Genes: none (spontaneous)
   MetaNetX MNXR95212

3. N-acetyl-D-mannosamine transport via PTS
   N-Acetyl-D-mannosamine [extracellular space] + Phosphoenolpyruvate [cytosol] → N-Acetyl-D-mannosamine 6-phosphate [cytosol] + Pyruvate [cytosol]
   Genes: BFONLB_05464
   MetaNetX MNXR95275

4. L alanine reversible transport via proton symport
   L-Alanine [extracellular space] + H+ [extracellular space] → L-Alanine [cytosol] + H+ [cytosol]
   Genes: BFONLB_02775 or BFONLB_03589 or BFONLB_05237 or BFONLB_06365
   Rhea 29443, 29444; MetaNetX MNXR95704

5. Alanine-Sodium symporter
   L-Alanine [extracellular space] + Sodium [extracellular space] → L-Alanine [cytosol] + Sodium [cytosol]
   Genes: BFONLB_01653 or BFONLB_03589 or BFONLB_03590 or BFONLB_06365
   Rhea 29283, 29284; MetaNetX MNXR95692

6. L arganine reversible transport via proton symport
   L-Arginine [extracellular space] + H+ [extracellular space] → L-Arginine [cytosol] + H+ [cytosol]
   Genes: BFONLB_02920 or BFONLB_05018 or BFONLB_05232 or BFONLB_05661
   MetaNetX MNXR95953

7. ARGtiDF
   L-Arginine [extracellular space] ⇌ L-Arginine [cytosol]
   Genes: BFONLB_03939
   Rhea 32143, 32144; MetaNetX MNXR95951

8. L-asparagine transport in via sodium symport
   L-Asparagine [extracellular space] + Sodium [extracellular space] → L-Asparagine [cytosol] + Sodium [cytosol]
   Genes: BFONLB_01653
   MetaNetX MNXR96057

9. D-aspartate transport, extracellular
   D-Aspartate [cytosol] ⇌ D-Aspartate [extracellular space]
   MetaNetX MNXR96081

10. Biotin uptake
   Biotin [extracellular space] + H+ [extracellular space] → Biotin [cytosol] + H+ [cytosol]
   Genes: BFONLB_06506
   MetaNetX MNXR96334

11. Benzoate transport (diffusion)
   Benzoate [extracellular space] ⇌ Benzoate [cytosol]
   Genes: none (spontaneous)
   Rhea 32811, 32812; MetaNetX MNXR96370

12. Cytidine transport in via sodium symport
   Cytidine [extracellular space] + Sodium [extracellular space] → Cytidine [cytosol] + Sodium [cytosol]
   Genes: BFONLB_05514 or BFONLB_06367
   MetaNetX MNXR97045

13. Deoxyadenosine transport in via proton symport
   Deoxyadenosine [extracellular space] + H+ [extracellular space] → Deoxyadenosine [cytosol] + H+ [cytosol]
   Genes: BFONLB_06367
   Rhea 29979, 29980; MetaNetX MNXR97080

14. Deoxycytidine transport in via proton symport
   Deoxycytidine [extracellular space] + H+ [extracellular space] → Deoxycytidine [cytosol] + H+ [cytosol]
   Genes: BFONLB_02926 or BFONLB_04035 or BFONLB_06220 or BFONLB_06367
   Rhea 29975, 29976; MetaNetX MNXR97209

15. Deoxyguanosine transport in via proton symport
   Deoxyguanosine [extracellular space] + H+ [extracellular space] → Deoxyguanosine [cytosol] + H+ [cytosol]
   Genes: BFONLB_06367
   MetaNetX MNXR97325

16. Deoxyinosine transport in via proton symport
   Deoxyinosine [extracellular space] + H+ [extracellular space] → Deoxyinosine [cytosol] + H+ [cytosol]
   Genes: BFONLB_06367
   Rhea 29971, 29972; MetaNetX MNXR97465

17. Deoxyribose transport via ABC system
   ATP [cytosol] + Deoxyribose [extracellular space] + H2O [cytosol] → ADP [cytosol] + Deoxyribose [cytosol] + H+ [cytosol] + Phosphate [cytosol]
   Genes: BFONLB_05209 and BFONLB_05210 and BFONLB_05211 and BFONLB_05212
   MetaNetX MNXR97782

18. Deoxyuridine transport in via proton symport
   Deoxyuridine [extracellular space] + H+ [extracellular space] → Deoxyuridine [cytosol] + H+ [cytosol]
   Genes: BFONLB_06367
   Rhea 29967, 29968; MetaNetX MNXR97820

19. Ethanolamine transport via diffusion  extracellular
   Ethanolamine [extracellular space] ⇌ Ethanolamine [cytosol]
   Rhea 32747, 32748; MetaNetX MNXR97974

20. Iron  II  transport
   Fe2+ [extracellular space] → Fe2+ [cytosol]
   Genes: BFONLB_03890 or BFONLB_05160 or BFONLB_05162 or BFONLB_06529 or BFONLB_06626 or BFONLB_07026 or BFONLB_07138
   Rhea 28486, 28487; MetaNetX MNXR99505

21. Fructose transport via PEP:Pyr PTS (f6p generating)
   D-Fructose [extracellular space] + Phosphoenolpyruvate [cytosol] → D-Fructose 6-phosphate [cytosol] + Pyruvate [cytosol]
   Genes: BFONLB_02070
   MetaNetX MNXR99662

22. Glyceraldehyde facilitated diffusion
   D-Glyceraldehyde [extracellular space] ⇌ D-Glyceraldehyde [cytosol]
   Genes: BFONLB_04823
   MetaNetX MNXR100311

23. Glycerol transport via channel
   Glycerol [cytosol] ⇌ Glycerol [extracellular space]
   Genes: BFONLB_01210 or BFONLB_04822 or BFONLB_04823
   Rhea 29675, 29676; MetaNetX MNXR100343

24. Glycine reversible transport via proton symport
   Glycine [extracellular space] + H+ [extracellular space] → Glycine [cytosol] + H+ [cytosol]
   Genes: BFONLB_02484 or BFONLB_03589
   Rhea 28899, 28900; MetaNetX MNXR100368

25. Glycine transport via sodium symport
   Glycine [extracellular space] + Sodium [extracellular space] → Glycine [cytosol] + Sodium [cytosol]
   Genes: BFONLB_01653 or BFONLB_03590
   MetaNetX MNXR100351

26. Guanine reversible transport via proton symport
   Guanine [extracellular space] + H+ [extracellular space] → Guanine [cytosol] + H+ [cytosol]
   Genes: BFONLB_01641 or BFONLB_05106 or BFONLB_05585
   MetaNetX MNXR100466

27. H2O transport via diffusion
   H2O [extracellular space] ⇌ H2O [cytosol]
   Genes: none (spontaneous)
   Rhea 29667, 29668; MetaNetX MNXR98641

28. Hypoxanthine reversible transport via proton symport
   H+ [extracellular space] + Hypoxanthine [extracellular space] → H+ [cytosol] + Hypoxanthine [cytosol]
   Genes: BFONLB_01641 or BFONLB_05106 or BFONLB_05585
   MetaNetX MNXR100748

29. Potassium reversible transport  via proton symport
   H+ [extracellular space] + Potassium [extracellular space] → H+ [cytosol] + Potassium [cytosol]
   Genes: BFONLB_01751 or BFONLB_02492 or (BFONLB_01751 and BFONLB_04545) or (BFONLB_04476 and BFONLB_06045)
   Rhea 28490, 28491; MetaNetX MNXR100951

30. Lactose transport via proton symport
   H+ [extracellular space] + Lactose [extracellular space] → H+ [cytosol] + Lactose [cytosol]
   Rhea 28867, 28868; MetaNetX MNXR101025

31. L lysine reversible transport via proton symport
   H+ [extracellular space] + L-Lysine [extracellular space] → H+ [cytosol] + L-Lysine [cytosol]
   Genes: BFONLB_02852
   Rhea 28911, 28912; MetaNetX MNXR101266

32. Nicotinic acid transport
   Nicotinate [extracellular space] ⇌ Nicotinate [cytosol]
   Genes: BFONLB_06425
   MetaNetX MNXR101808

33. Sodium proton antiporter  HNA is 11
   H+ [extracellular space] + Sodium [cytosol] → H+ [cytosol] + Sodium [extracellular space]
   Genes: BFONLB_01603 or BFONLB_05176 or BFONLB_05505 or BFONLB_06377 or (BFONLB_02748 and BFONLB_02749 and BFONLB_02750)
   Rhea 29419, 29420; MetaNetX MNXR101803

34. Ammonia reversible transport
   Ammonium [extracellular space] ⇌ Ammonium [cytosol]
   Genes: BFONLB_04711
   Rhea 28747, 28748; MetaNetX MNXR101950

35. Phenylacetaldehyde transport  extracellular
   Phenylacetaldehyde [cytosol] ⇌ Phenylacetaldehyde [extracellular space]
   MetaNetX MNXR102312

36. Heme transport
   Protoheme [extracellular space] ⇌ Protoheme [cytosol]
   Genes: BFONLB_03569 or BFONLB_04573
   MetaNetX MNXR102625

37. Phosphate reversible transport via symport
   H+ [extracellular space] + Phosphate [extracellular space] → H+ [cytosol] + Phosphate [cytosol]
   Genes: BFONLB_04412
   Rhea 29939, 29940; MetaNetX MNXR102872

38. Pantothenate reversible transport via proton symport
   H+ [extracellular space] + (R)-Pantothenate [extracellular space] → H+ [cytosol] + (R)-Pantothenate [cytosol]
   Genes: BFONLB_04254
   MetaNetX MNXR103053

39. L proline reversible transport via proton symport
   H+ [extracellular space] + L-Proline [extracellular space] → H+ [cytosol] + L-Proline [cytosol]
   Genes: BFONLB_02144 or BFONLB_02896 or BFONLB_04625 or BFONLB_05167 or BFONLB_05182
   Rhea 28963, 28964; MetaNetX MNXR103211

40. Na+/Proline-L symporter
   Sodium [extracellular space] + L-Proline [extracellular space] → Sodium [cytosol] + L-Proline [cytosol]
   Genes: BFONLB_02144
   Rhea 28967, 28968; MetaNetX MNXR103197

41. Putrescine/ornithine antiporter
   Ornithine [cytosol] + Putrescine [extracellular space] ⇌ Ornithine [extracellular space] + Putrescine [cytosol]
   Genes: BFONLB_01249
   Rhea 28827, 28828; MetaNetX MNXR103336

42. Pyruvate transport in via proton symport
   H+ [extracellular space] + Pyruvate [extracellular space] → H+ [cytosol] + Pyruvate [cytosol]
   Genes: BFONLB_04092
   MetaNetX MNXR103385

43. Spermidine transport in via proton antiport
   H+ [extracellular space] + Spermidine [cytosol] → H+ [cytosol] + Spermidine [extracellular space]
   Genes: BFONLB_05026
   Rhea 28735, 28736; MetaNetX MNXR104497

44. Succinate transport via proton symport
   H+ [extracellular space] + Succinate [extracellular space] → H+ [cytosol] + Succinate [cytosol]
   Genes: BFONLB_02198
   MetaNetX MNXR104622

45. Thymidine transport in via sodium symport
   Sodium [extracellular space] + Thymidine [extracellular space] → Sodium [cytosol] + Thymidine [cytosol]
   Genes: BFONLB_05514 or BFONLB_06367
   MetaNetX MNXR104819

46. Thymine reversible transport via facilated diffusion
   Thymine [extracellular space] ⇌ Thymine [cytosol]
   MetaNetX MNXR104853

47. Uridine transport in via proton symport
   H+ [extracellular space] + Uridine [extracellular space] → H+ [cytosol] + Uridine [cytosol]
   Genes: BFONLB_02926 or BFONLB_04035 or BFONLB_06220
   Rhea 29951, 29952; MetaNetX MNXR105166

Genes: BFONLB_02063, BFONLB_05464, BFONLB_02775, BFONLB_03589, BFONLB_05237, BFONLB_06365, BFONLB_01653, BFONLB_03590, BFONLB_02920, BFONLB_05018, BFONLB_05232, BFONLB_05661, BFONLB_03939, BFONLB_06506, BFONLB_05514, BFONLB_06367, BFONLB_02926, BFONLB_04035, BFONLB_06220, BFONLB_05209, BFONLB_05210, BFONLB_05211, BFONLB_05212, BFONLB_03890, BFONLB_05160, BFONLB_05162, BFONLB_06529, BFONLB_06626, BFONLB_07026, BFONLB_07138, BFONLB_02070, BFONLB_04823, BFONLB_01210, BFONLB_04822, BFONLB_02484, BFONLB_01641, BFONLB_05106, BFONLB_05585, BFONLB_01751, BFONLB_02492, BFONLB_04545, BFONLB_04476, BFONLB_06045, BFONLB_02852, BFONLB_06425, BFONLB_01603, BFONLB_05176, BFONLB_05505, BFONLB_06377, BFONLB_02748, BFONLB_02749, BFONLB_02750, BFONLB_04711, BFONLB_03569, BFONLB_04573, BFONLB_04412, BFONLB_04254, BFONLB_02144, BFONLB_02896, BFONLB_04625, BFONLB_05167, BFONLB_05182, BFONLB_01249, BFONLB_04092, BFONLB_05026, BFONLB_02198

Subsystem: Transport, extracellular